Drug metabolism - cytochrome P450 in Ignavigranum ruoffiae
Subsystem of 89093.5 (emmamglass/ProbioticsAndWomensHealth), a genome-scale metabolic model of Ignavigranum ruoffiae. It holds 4 reactions and 3 genes.
The model file names no subsystems; reactions are grouped by the subsystem or pathway that their identifiers have in BiGG, VMH, KEGG or MetaCyc, so a group may be only a fragment of its pathway.
Gene identifiers with a prefix, such as asan:AWM72_03030, appear to be sequence matches in KEGG and can belong to other species.

1. 2-phenyl-1,3-propanediol monocarbamate:NAD+ oxidoreductase (rxn11834_c), EC 1.1.1.1
   2-Phenyl-1,3-propanediol monocarbamate + NAD ⇌ 3-Carbamoyl-2-phenylpropionaldehyde + NADH + H+  (cytosol)
   Genes: asan:AWM72_03030

2. 4-hydroxy-5-phenyltetrahydro-1,3-oxazin-2-one:NAD+ oxidoreductase (rxn11838_c), EC 1.1.1.1
   4-Hydroxy-5-phenyltetrahydro-1,3-oxazin-2-one + NAD → 5-Phenyl-1,3-oxazinane-2,4-dione + NADH + H+  (cytosol)
   Genes: asan:AWM72_03030

3. alcophosphamide:NAD+ oxidoreductase (rxn11809_c), EC 1.1.1.1
   Aldophosphamide + NADH + H+ ⇌ Alcophosphamide + NAD  (cytosol)
   Genes: asan:AWM72_03030

4. 4-Glutathionyl Cyclophosphamide Hydrolase (rxn11808_c), EC 2.5.1.18
   GSH + Aldophosphamide ⇌ 4-Glutathionyl cyclophosphamide + H2O  (cytosol)
   Genes: sas:SAS0873 or sjp:SJA_C1-19860

Genes: asan:AWM72_03030, sas:SAS0873, sjp:SJA_C1-19860